One subsystem of AGORA 1.03 Fusobacterium periodonticum 1_1_41FAA, a genome-scale metabolic model of Fusobacterium periodonticum 1_1_41FAA: 5 reactions and 4 genes.

- 2 Acetyl-CoA ⇌ Acetoacetyl-CoA + CoA in the cytosol. Acetyl Coenzyme A C-Acetyltransferase (EC 2.3.1.9), encoded by 469621.3.peg.320 or 469621.3.peg.320.
- C-(3-Indolyl)-glycerol 3-phosphate + L-serine → Glyceraldehyde 3-phosphate + H2O + L-tryptophan in the cytosol. tryptophan synthase (indoleglycerol phosphate) (EC 4.2.1.20), encoded by 469621.3.peg.1089.
- H2O + L-tryptophan → Indole + Ammonium + pyruvate in the cytosol. Tryptophanase (L-tryptophan) irreversible, encoded by 469621.3.peg.1710 or 469621.3.peg.1924.
- Indole + L-serine → H2O + L-tryptophan in the cytosol. tryptophan synthase (indole) (EC 4.2.1.122, 4.2.1.20), encoded by 469621.3.peg.1089.
- C-(3-Indolyl)-glycerol 3-phosphate → Glyceraldehyde 3-phosphate + Indole in the cytosol. tryptophan synthase (indoleglycerol phosphate) (EC 4.1.2.8, 4.2.1.20), encoded by 469621.3.peg.1089.

Genes: 469621.3.peg.320, 469621.3.peg.1710, 469621.3.peg.1924, 469621.3.peg.1089

Subsystem: Tryptophan metabolism